Lactobacillus rhamnosus strain Lrh28 (Tjmoutinho/Lactobacillus): Ascorbate and aldarate metabolism
Organism: Lacticaseibacillus rhamnosus
3 reactions and 4 genes.
The model file names no subsystems; reactions are grouped by the subsystem or pathway that their identifiers have in BiGG, VMH, KEGG or MetaCyc, so a group may be only a fragment of its pathway.

reaction | equation | compartment | EC | gene rule | PMID
galactarate hydro-lyase (5-dehydro-4-deoxy-D-glucarate-forming) | D-Mucic acid -> H2O + 5-Dehydro-4-deoxy-D-glucarate | cytosol | 4.2.1.42 | 47715_._158_._peg_._1526 | -
L-ascorbate 6-phosphate lactonase | H2O + L-Ascorbate 6-phosphate -> 3-keto-L-gulonate-6-phosphate | cytosol | 3.1.1.- | 47715_._158_._peg_._2564 or 47715_._158_._peg_._339 | -
rxn07493 | Phosphate + H+ + GDP-L-galactose <-> GDP + L-Galactose 1-phosphate | cytosol | 2.7.7.-, 2.7.7.69 | 47715_._158_._peg_._2953 | -